Selenocompound metabolism in Prevotella melaninogenica
Subsystem of 28132.5 (emmamglass/PATHGENN), a genome-scale metabolic model of Prevotella melaninogenica. It holds 5 reactions and 17 genes.
The model file names no subsystems; reactions are grouped by the subsystem or pathway that their identifiers have in BiGG, VMH, KEGG or MetaCyc, so a group may be only a fragment of its pathway.
Gene identifiers with a prefix, such as mfn:Ga0123462_0407, appear to be sequence matches in KEGG and can belong to other species.

1. ATP:selenate adenylyltransferase (rxn23129_c), EC 2.7.7.4
   Selenate + ATP <-> Adenylylselenate + PPi  (cytosol)
   Genes: mfn:Ga0123462_0407 or keu:S101446_01006 or swp:swp_1589 or azc:AZC_0928 or fer:FNB15_04195 or aar:Acear_2132 or nde:NIDE0411

2. Hydrogen selenide:NADP+ oxidoreductase (rxn32752_c), EC 1.8.1.-, 1.8.1.9
   3 NADPH + 4 H+ + Selenite <-> Selenide + 3 H2O + 3 NADP  (cytosol)
   Genes: aeq:AEQU_1144 or tnr:Thena_0898 or tfa:BW733_11380 or mcb:Mycch_2458 or mhad:B586_16720 or pmz:HMPREF0659_A6627

3. methaneselenol:NADP+ oxidoreductase (rxn16213_c), EC 1.8.1.9
   Methylselenic acid + 2 NADPH + 3 H+ <-> Methaneselenol + 2 H2O + 2 NADP  (cytosol)
   Genes: aeq:AEQU_1144 or tnr:Thena_0898 or tfa:BW733_11380 or mcb:Mycch_2458 or mhad:B586_16720 or pmz:HMPREF0659_A6627

4. Selenocystathionine L-homocysteine-lyase (deaminating) (rxn03379_c), EC 4.4.1.8
   Selenocystathionine + H2O <-> Selenohomocysteine + NH3 + Pyruvate  (cytosol)
   Genes: pmz:HMPREF0659_A5992

5. 5-methyltetrahydropteroyltri-L-glutamate:L-selenohomocysteine Se-methyltransferase (rxn16206_c), EC 2.1.1.13, 2.1.1.14
   5-Methyltetrahydropteroyltri-L-glutamate + Selenohomocysteine <-> Tetrahydropteroyltri-L-glutamate + Selenomethionine  (cytosol)
   Genes: psac:PSM36_2810 or pmz:HMPREF0659_A6783 or daa:AKL17_2636

Genes: mfn:Ga0123462_0407, keu:S101446_01006, swp:swp_1589, azc:AZC_0928, fer:FNB15_04195, aar:Acear_2132, nde:NIDE0411, aeq:AEQU_1144, tnr:Thena_0898, tfa:BW733_11380, mcb:Mycch_2458, mhad:B586_16720, pmz:HMPREF0659_A6627, pmz:HMPREF0659_A5992, psac:PSM36_2810, pmz:HMPREF0659_A6783, daa:AKL17_2636